A KEGG organism pathway
Organism: Escherichia coli O104:H4 2009EL-2050 (EAEC) (Prokaryotes > Bacteria > Enterobacteria > Escherichia)
Derived from the reference map by orthology, which does not show that the pathway is active here.

Genes:
* O3M_05405: RNA pyrophosphohydrolase [K08311; EC 3.6.1.-]
* rne (O3M_15115): ribonuclease E [K08300; EC 3.1.26.12]
* O3M_24890: ATP-dependent RNA helicase RhlB [K03732; EC 5.6.2.7]
* eno (O3M_05660): enolase [K01689; EC 4.2.1.11]
* O3M_03155: polynucleotide phosphorylase/polyadenylase [K00962; EC 2.7.7.8]
* O3M_17340: ATP-dependent RNA helicase RhlE [K11927; EC 5.6.2.7]
* O3M_22655: exoribonuclease R [K12573; EC 3.1.13.1]
* O3M_03165: ATP-dependent RNA helicase DeaD [K05592; EC 5.6.2.7]
* O3M_24665: ATP-dependent DNA helicase RecQ [K03654; EC 5.6.2.4]
* rho (O3M_24875): transcription termination factor Rho [K03628]
* O3M_24205: 6-phosphofructokinase [K00850; EC 2.7.1.11]
* dnaK (O3M_21375): molecular chaperone DnaK [K04043]
* groEL (O3M_22830): chaperonin GroEL [K04077; EC 5.6.1.7]
* hfq (O3M_22690): RNA-binding protein Hfq [K03666]
* O3M_06960: polyphosphate kinase [K00937; EC 2.7.4.1]
* pcnB (O3M_20750): poly(A) polymerase I [K00970; EC 2.7.7.19]

Name of this pathway: RNA degradation - Escherichia coli O104:H4 2009EL-2050 (EAEC)
KEGG pathway esm03018
Class: Genetic Information Processing > Folding, sorting and degradation
